Organism: Homo sapiens

Associated metabolites
TG(20:3(5Z,8Z,11Z)/20:4(5Z,8Z,11Z,14Z)/22:6(4Z,7Z,10Z,13Z,16Z,19Z)) (PMID 2833496, 22578199); TG(20:3(5Z,8Z,11Z)/20:4(5Z,8Z,11Z,14Z)/O-18:0) (PMID 2833496, 22578199); TG(20:3(5Z,8Z,11Z)/22:2(13Z,16Z)/20:3(5Z,8Z,11Z)) (PMID 2833496, 22578199); TG(20:3(5Z,8Z,11Z)/22:2(13Z,16Z)/22:1(13Z)) (PMID 2833496, 22578199); TG(20:3(5Z,8Z,11Z)/22:2(13Z,16Z)/24:1(15Z)) (PMID 2833496, 22578199); TG(20:3(5Z,8Z,11Z)/22:2(13Z,16Z)/18:2(9Z,12Z)) (PMID 2833496, 22578199); TG(20:3(5Z,8Z,11Z)/22:2(13Z,16Z)/18:3(6Z,9Z,12Z)) (PMID 2833496, 22578199); TG(20:3(5Z,8Z,11Z)/22:2(13Z,16Z)/20:2n6) (PMID 2833496, 22578199); TG(20:3(5Z,8Z,11Z)/22:2(13Z,16Z)/20:3n6) (PMID 2833496, 22578199); TG(20:3(5Z,8Z,11Z)/22:2(13Z,16Z)/20:4(5Z,8Z,11Z,14Z)) (PMID 2833496, 22578199); TG(20:3(5Z,8Z,11Z)/22:2(13Z,16Z)/22:2(13Z,16Z)) (PMID 2833496, 22578199); TG(20:3(5Z,8Z,11Z)/22:2(13Z,16Z)/22:4(7Z,10Z,13Z,16Z)) (PMID 2833496, 22578199); TG(20:3(5Z,8Z,11Z)/22:2(13Z,16Z)/22:5(4Z,7Z,10Z,13Z,16Z)) (PMID 2833496, 22578199); TG(20:3(5Z,8Z,11Z)/22:2(13Z,16Z)/18:3(9Z,12Z,15Z)) (PMID 2833496, 22578199); TG(20:3(5Z,8Z,11Z)/22:2(13Z,16Z)/18:4(6Z,9Z,12Z,15Z)) (PMID 2833496, 22578199); TG(20:3(5Z,8Z,11Z)/22:2(13Z,16Z)/20:4(8Z,11Z,14Z,17Z)) (PMID 2833496, 22578199); TG(20:3(5Z,8Z,11Z)/22:2(13Z,16Z)/20:5(5Z,8Z,11Z,14Z,17Z)) (PMID 2833496, 22578199); TG(20:3(5Z,8Z,11Z)/22:2(13Z,16Z)/22:5(7Z,10Z,13Z,16Z,19Z)) (PMID 2833496, 22578199); TG(20:3(5Z,8Z,11Z)/22:2(13Z,16Z)/22:6(4Z,7Z,10Z,13Z,16Z,19Z)) (PMID 2833496, 22578199); TG(20:3(5Z,8Z,11Z)/22:2(13Z,16Z)/O-18:0) (PMID 2833496, 22578199); TG(20:3(5Z,8Z,11Z)/22:4(7Z,10Z,13Z,16Z)/20:3(5Z,8Z,11Z)) (PMID 2833496, 22578199); TG(20:3(5Z,8Z,11Z)/22:4(7Z,10Z,13Z,16Z)/22:1(13Z)) (PMID 2833496, 22578199); TG(20:3(5Z,8Z,11Z)/22:4(7Z,10Z,13Z,16Z)/24:1(15Z)) (PMID 2833496, 22578199); TG(20:3(5Z,8Z,11Z)/22:4(7Z,10Z,13Z,16Z)/18:2(9Z,12Z)) (PMID 2833496, 22578199); TG(20:3(5Z,8Z,11Z)/22:4(7Z,10Z,13Z,16Z)/18:3(6Z,9Z,12Z)) (PMID 2833496, 22578199); TG(20:3(5Z,8Z,11Z)/22:4(7Z,10Z,13Z,16Z)/20:2n6) (PMID 2833496, 22578199); TG(20:3(5Z,8Z,11Z)/22:4(7Z,10Z,13Z,16Z)/20:3n6) (PMID 2833496, 22578199); TG(20:3(5Z,8Z,11Z)/22:4(7Z,10Z,13Z,16Z)/20:4(5Z,8Z,11Z,14Z)) (PMID 2833496, 22578199); TG(20:3(5Z,8Z,11Z)/22:4(7Z,10Z,13Z,16Z)/22:2(13Z,16Z)) (PMID 2833496, 22578199); TG(20:3(5Z,8Z,11Z)/22:4(7Z,10Z,13Z,16Z)/22:4(7Z,10Z,13Z,16Z)) (PMID 2833496, 22578199); TG(20:3(5Z,8Z,11Z)/22:4(7Z,10Z,13Z,16Z)/22:5(4Z,7Z,10Z,13Z,16Z)) (PMID 2833496, 22578199); TG(20:3(5Z,8Z,11Z)/22:4(7Z,10Z,13Z,16Z)/18:3(9Z,12Z,15Z)) (PMID 2833496, 22578199); TG(20:3(5Z,8Z,11Z)/22:4(7Z,10Z,13Z,16Z)/18:4(6Z,9Z,12Z,15Z)) (PMID 2833496, 22578199); TG(20:3(5Z,8Z,11Z)/22:4(7Z,10Z,13Z,16Z)/20:4(8Z,11Z,14Z,17Z)) (PMID 2833496, 22578199); TG(20:3(5Z,8Z,11Z)/22:4(7Z,10Z,13Z,16Z)/20:5(5Z,8Z,11Z,14Z,17Z)) (PMID 2833496, 22578199); TG(20:3(5Z,8Z,11Z)/22:4(7Z,10Z,13Z,16Z)/22:5(7Z,10Z,13Z,16Z,19Z)) (PMID 2833496, 22578199); TG(20:3(5Z,8Z,11Z)/22:4(7Z,10Z,13Z,16Z)/22:6(4Z,7Z,10Z,13Z,16Z,19Z)) (PMID 2833496, 22578199); TG(20:3(5Z,8Z,11Z)/22:4(7Z,10Z,13Z,16Z)/O-18:0) (PMID 2833496, 22578199); TG(20:3(5Z,8Z,11Z)/22:5(4Z,7Z,10Z,13Z,16Z)/20:3(5Z,8Z,11Z)) (PMID 2833496, 22578199); TG(20:3(5Z,8Z,11Z)/22:5(4Z,7Z,10Z,13Z,16Z)/22:1(13Z)) (PMID 2833496, 22578199); TG(20:3(5Z,8Z,11Z)/22:5(4Z,7Z,10Z,13Z,16Z)/24:1(15Z)) (PMID 2833496, 22578199); TG(20:3(5Z,8Z,11Z)/22:5(4Z,7Z,10Z,13Z,16Z)/18:2(9Z,12Z)) (PMID 2833496, 22578199); TG(20:3(5Z,8Z,11Z)/22:5(4Z,7Z,10Z,13Z,16Z)/18:3(6Z,9Z,12Z)) (PMID 2833496, 22578199); TG(20:3(5Z,8Z,11Z)/22:5(4Z,7Z,10Z,13Z,16Z)/20:2n6) (PMID 2833496, 22578199); TG(20:3(5Z,8Z,11Z)/22:5(4Z,7Z,10Z,13Z,16Z)/20:3n6) (PMID 2833496, 22578199); TG(20:3(5Z,8Z,11Z)/22:5(4Z,7Z,10Z,13Z,16Z)/20:4(5Z,8Z,11Z,14Z)) (PMID 2833496, 22578199); TG(20:3(5Z,8Z,11Z)/22:5(4Z,7Z,10Z,13Z,16Z)/22:2(13Z,16Z)) (PMID 2833496, 22578199); TG(20:3(5Z,8Z,11Z)/22:5(4Z,7Z,10Z,13Z,16Z)/22:4(7Z,10Z,13Z,16Z)) (PMID 2833496, 22578199); TG(20:3(5Z,8Z,11Z)/22:5(4Z,7Z,10Z,13Z,16Z)/22:5(4Z,7Z,10Z,13Z,16Z)) (PMID 2833496, 22578199); TG(20:3(5Z,8Z,11Z)/22:5(4Z,7Z,10Z,13Z,16Z)/18:3(9Z,12Z,15Z)) (PMID 2833496, 22578199); TG(20:3(5Z,8Z,11Z)/22:5(4Z,7Z,10Z,13Z,16Z)/18:4(6Z,9Z,12Z,15Z)) (PMID 2833496, 22578199); TG(20:3(5Z,8Z,11Z)/22:5(4Z,7Z,10Z,13Z,16Z)/20:4(8Z,11Z,14Z,17Z)) (PMID 2833496, 22578199); TG(20:3(5Z,8Z,11Z)/22:5(4Z,7Z,10Z,13Z,16Z)/20:5(5Z,8Z,11Z,14Z,17Z)) (PMID 2833496, 22578199); TG(20:3(5Z,8Z,11Z)/22:5(4Z,7Z,10Z,13Z,16Z)/22:5(7Z,10Z,13Z,16Z,19Z)) (PMID 2833496, 22578199); TG(20:3(5Z,8Z,11Z)/22:5(4Z,7Z,10Z,13Z,16Z)/22:6(4Z,7Z,10Z,13Z,16Z,19Z)) (PMID 2833496, 22578199); TG(20:3(5Z,8Z,11Z)/22:5(4Z,7Z,10Z,13Z,16Z)/O-18:0) (PMID 2833496, 22578199); TG(20:3(5Z,8Z,11Z)/18:3(9Z,12Z,15Z)/20:3(5Z,8Z,11Z)) (PMID 2833496, 22578199); TG(20:3(5Z,8Z,11Z)/18:3(9Z,12Z,15Z)/22:1(13Z)) (PMID 2833496, 22578199); TG(20:3(5Z,8Z,11Z)/18:3(9Z,12Z,15Z)/24:1(15Z)) (PMID 2833496, 22578199); TG(20:3(5Z,8Z,11Z)/18:3(9Z,12Z,15Z)/18:2(9Z,12Z)) (PMID 2833496, 22578199); TG(20:3(5Z,8Z,11Z)/18:3(9Z,12Z,15Z)/18:3(6Z,9Z,12Z)) (PMID 2833496, 22578199); TG(20:3(5Z,8Z,11Z)/18:3(9Z,12Z,15Z)/20:2n6) (PMID 2833496, 22578199); TG(20:3(5Z,8Z,11Z)/18:3(9Z,12Z,15Z)/20:3n6) (PMID 2833496, 22578199); TG(20:3(5Z,8Z,11Z)/18:3(9Z,12Z,15Z)/20:4(5Z,8Z,11Z,14Z)) (PMID 2833496, 22578199); TG(20:3(5Z,8Z,11Z)/18:3(9Z,12Z,15Z)/22:2(13Z,16Z)) (PMID 2833496, 22578199); TG(20:3(5Z,8Z,11Z)/18:3(9Z,12Z,15Z)/22:4(7Z,10Z,13Z,16Z)) (PMID 2833496, 22578199); TG(20:3(5Z,8Z,11Z)/18:3(9Z,12Z,15Z)/22:5(4Z,7Z,10Z,13Z,16Z)) (PMID 2833496, 22578199); TG(20:3(5Z,8Z,11Z)/18:3(9Z,12Z,15Z)/18:3(9Z,12Z,15Z)) (PMID 2833496, 22578199); TG(20:3(5Z,8Z,11Z)/18:3(9Z,12Z,15Z)/18:4(6Z,9Z,12Z,15Z)) (PMID 2833496, 22578199); TG(20:3(5Z,8Z,11Z)/18:3(9Z,12Z,15Z)/20:4(8Z,11Z,14Z,17Z)) (PMID 2833496, 22578199); TG(20:3(5Z,8Z,11Z)/18:3(9Z,12Z,15Z)/20:5(5Z,8Z,11Z,14Z,17Z)) (PMID 2833496, 22578199); TG(20:3(5Z,8Z,11Z)/18:3(9Z,12Z,15Z)/22:5(7Z,10Z,13Z,16Z,19Z)) (PMID 2833496, 22578199); TG(20:3(5Z,8Z,11Z)/18:3(9Z,12Z,15Z)/22:6(4Z,7Z,10Z,13Z,16Z,19Z)) (PMID 2833496, 22578199); TG(20:3(5Z,8Z,11Z)/18:3(9Z,12Z,15Z)/O-18:0) (PMID 2833496, 22578199); TG(20:3(5Z,8Z,11Z)/18:4(6Z,9Z,12Z,15Z)/20:3(5Z,8Z,11Z)) (PMID 2833496, 22578199); TG(20:3(5Z,8Z,11Z)/18:4(6Z,9Z,12Z,15Z)/22:1(13Z)) (PMID 2833496, 22578199); TG(20:3(5Z,8Z,11Z)/18:4(6Z,9Z,12Z,15Z)/24:1(15Z)) (PMID 2833496, 22578199); TG(20:3(5Z,8Z,11Z)/18:4(6Z,9Z,12Z,15Z)/18:2(9Z,12Z)) (PMID 2833496, 22578199); TG(20:3(5Z,8Z,11Z)/18:4(6Z,9Z,12Z,15Z)/18:3(6Z,9Z,12Z)) (PMID 2833496, 22578199); TG(20:3(5Z,8Z,11Z)/18:4(6Z,9Z,12Z,15Z)/20:2n6) (PMID 2833496, 22578199); TG(20:3(5Z,8Z,11Z)/18:4(6Z,9Z,12Z,15Z)/20:3n6) (PMID 2833496, 22578199); TG(20:3(5Z,8Z,11Z)/18:4(6Z,9Z,12Z,15Z)/20:4(5Z,8Z,11Z,14Z)) (PMID 2833496, 22578199); TG(20:3(5Z,8Z,11Z)/18:4(6Z,9Z,12Z,15Z)/22:2(13Z,16Z)) (PMID 2833496, 22578199); TG(20:3(5Z,8Z,11Z)/18:4(6Z,9Z,12Z,15Z)/22:4(7Z,10Z,13Z,16Z)) (PMID 2833496, 22578199); TG(20:3(5Z,8Z,11Z)/18:4(6Z,9Z,12Z,15Z)/22:5(4Z,7Z,10Z,13Z,16Z)) (PMID 2833496, 22578199); TG(20:3(5Z,8Z,11Z)/18:4(6Z,9Z,12Z,15Z)/18:3(9Z,12Z,15Z)) (PMID 2833496, 22578199); TG(20:3(5Z,8Z,11Z)/18:4(6Z,9Z,12Z,15Z)/18:4(6Z,9Z,12Z,15Z)) (PMID 2833496, 22578199); TG(20:3(5Z,8Z,11Z)/18:4(6Z,9Z,12Z,15Z)/20:4(8Z,11Z,14Z,17Z)) (PMID 2833496, 22578199); TG(20:3(5Z,8Z,11Z)/18:4(6Z,9Z,12Z,15Z)/20:5(5Z,8Z,11Z,14Z,17Z)) (PMID 2833496, 22578199); TG(20:3(5Z,8Z,11Z)/18:4(6Z,9Z,12Z,15Z)/22:5(7Z,10Z,13Z,16Z,19Z)) (PMID 2833496, 22578199); TG(20:3(5Z,8Z,11Z)/18:4(6Z,9Z,12Z,15Z)/22:6(4Z,7Z,10Z,13Z,16Z,19Z)) (PMID 2833496, 22578199); TG(20:3(5Z,8Z,11Z)/18:4(6Z,9Z,12Z,15Z)/O-18:0) (PMID 2833496, 22578199); TG(20:3(5Z,8Z,11Z)/20:4(8Z,11Z,14Z,17Z)/20:3(5Z,8Z,11Z)) (PMID 2833496, 22578199); TG(20:3(5Z,8Z,11Z)/20:4(8Z,11Z,14Z,17Z)/22:1(13Z)) (PMID 2833496, 22578199); TG(20:3(5Z,8Z,11Z)/20:4(8Z,11Z,14Z,17Z)/24:1(15Z)) (PMID 2833496, 22578199); TG(20:3(5Z,8Z,11Z)/20:4(8Z,11Z,14Z,17Z)/18:2(9Z,12Z)) (PMID 2833496, 22578199); TG(20:3(5Z,8Z,11Z)/20:4(8Z,11Z,14Z,17Z)/18:3(6Z,9Z,12Z)) (PMID 2833496, 22578199); TG(20:3(5Z,8Z,11Z)/20:4(8Z,11Z,14Z,17Z)/20:2n6) (PMID 2833496, 22578199); TG(20:3(5Z,8Z,11Z)/20:4(8Z,11Z,14Z,17Z)/20:3n6) (PMID 2833496, 22578199); TG(20:3(5Z,8Z,11Z)/20:4(8Z,11Z,14Z,17Z)/20:4(5Z,8Z,11Z,14Z)) (PMID 2833496, 22578199); TG(20:3(5Z,8Z,11Z)/20:4(8Z,11Z,14Z,17Z)/22:2(13Z,16Z)) (PMID 2833496, 22578199); TG(20:3(5Z,8Z,11Z)/20:4(8Z,11Z,14Z,17Z)/22:4(7Z,10Z,13Z,16Z)) (PMID 2833496, 22578199); TG(20:3(5Z,8Z,11Z)/20:4(8Z,11Z,14Z,17Z)/22:5(4Z,7Z,10Z,13Z,16Z)) (PMID 2833496, 22578199); TG(20:3(5Z,8Z,11Z)/20:4(8Z,11Z,14Z,17Z)/18:3(9Z,12Z,15Z)) (PMID 2833496, 22578199); TG(20:3(5Z,8Z,11Z)/20:4(8Z,11Z,14Z,17Z)/18:4(6Z,9Z,12Z,15Z)) (PMID 2833496, 22578199); TG(20:3(5Z,8Z,11Z)/20:4(8Z,11Z,14Z,17Z)/20:4(8Z,11Z,14Z,17Z)) (PMID 2833496, 22578199); TG(20:3(5Z,8Z,11Z)/20:4(8Z,11Z,14Z,17Z)/20:5(5Z,8Z,11Z,14Z,17Z)) (PMID 2833496, 22578199); TG(20:3(5Z,8Z,11Z)/20:4(8Z,11Z,14Z,17Z)/22:5(7Z,10Z,13Z,16Z,19Z)) (PMID 2833496, 22578199); TG(20:3(5Z,8Z,11Z)/20:4(8Z,11Z,14Z,17Z)/22:6(4Z,7Z,10Z,13Z,16Z,19Z)) (PMID 2833496, 22578199); TG(20:3(5Z,8Z,11Z)/20:4(8Z,11Z,14Z,17Z)/O-18:0) (PMID 2833496, 22578199); TG(20:3(5Z,8Z,11Z)/20:5(5Z,8Z,11Z,14Z,17Z)/20:3(5Z,8Z,11Z)) (PMID 2833496, 22578199); TG(20:3(5Z,8Z,11Z)/20:5(5Z,8Z,11Z,14Z,17Z)/22:1(13Z)) (PMID 2833496, 22578199); TG(20:3(5Z,8Z,11Z)/20:5(5Z,8Z,11Z,14Z,17Z)/24:1(15Z)) (PMID 2833496, 22578199); TG(20:3(5Z,8Z,11Z)/20:5(5Z,8Z,11Z,14Z,17Z)/18:2(9Z,12Z)) (PMID 2833496, 22578199); TG(20:3(5Z,8Z,11Z)/20:5(5Z,8Z,11Z,14Z,17Z)/18:3(6Z,9Z,12Z)) (PMID 2833496, 22578199); TG(20:3(5Z,8Z,11Z)/20:5(5Z,8Z,11Z,14Z,17Z)/20:2n6) (PMID 2833496, 22578199); TG(20:3(5Z,8Z,11Z)/20:5(5Z,8Z,11Z,14Z,17Z)/20:3n6) (PMID 2833496, 22578199); TG(20:3(5Z,8Z,11Z)/20:5(5Z,8Z,11Z,14Z,17Z)/20:4(5Z,8Z,11Z,14Z)) (PMID 2833496, 22578199); TG(20:3(5Z,8Z,11Z)/20:5(5Z,8Z,11Z,14Z,17Z)/22:2(13Z,16Z)) (PMID 2833496, 22578199); TG(20:3(5Z,8Z,11Z)/20:5(5Z,8Z,11Z,14Z,17Z)/22:4(7Z,10Z,13Z,16Z)) (PMID 2833496, 22578199); TG(20:3(5Z,8Z,11Z)/20:5(5Z,8Z,11Z,14Z,17Z)/22:5(4Z,7Z,10Z,13Z,16Z)) (PMID 2833496, 22578199); TG(20:3(5Z,8Z,11Z)/20:5(5Z,8Z,11Z,14Z,17Z)/18:3(9Z,12Z,15Z)) (PMID 2833496, 22578199); TG(20:3(5Z,8Z,11Z)/20:5(5Z,8Z,11Z,14Z,17Z)/18:4(6Z,9Z,12Z,15Z)) (PMID 2833496, 22578199); TG(20:3(5Z,8Z,11Z)/20:5(5Z,8Z,11Z,14Z,17Z)/20:4(8Z,11Z,14Z,17Z)) (PMID 2833496, 22578199); TG(20:3(5Z,8Z,11Z)/20:5(5Z,8Z,11Z,14Z,17Z)/20:5(5Z,8Z,11Z,14Z,17Z)) (PMID 2833496, 22578199); TG(20:3(5Z,8Z,11Z)/20:5(5Z,8Z,11Z,14Z,17Z)/22:5(7Z,10Z,13Z,16Z,19Z)) (PMID 2833496, 22578199); TG(20:3(5Z,8Z,11Z)/20:5(5Z,8Z,11Z,14Z,17Z)/22:6(4Z,7Z,10Z,13Z,16Z,19Z)) (PMID 2833496, 22578199); TG(20:3(5Z,8Z,11Z)/20:5(5Z,8Z,11Z,14Z,17Z)/O-18:0) (PMID 2833496, 22578199); TG(20:3(5Z,8Z,11Z)/22:5(7Z,10Z,13Z,16Z,19Z)/20:3(5Z,8Z,11Z)) (PMID 2833496, 22578199); TG(20:3(5Z,8Z,11Z)/22:5(7Z,10Z,13Z,16Z,19Z)/22:1(13Z)) (PMID 2833496, 22578199); TG(20:3(5Z,8Z,11Z)/22:5(7Z,10Z,13Z,16Z,19Z)/24:1(15Z)) (PMID 2833496, 22578199); TG(20:3(5Z,8Z,11Z)/22:5(7Z,10Z,13Z,16Z,19Z)/18:2(9Z,12Z)) (PMID 2833496, 22578199); TG(20:3(5Z,8Z,11Z)/22:5(7Z,10Z,13Z,16Z,19Z)/18:3(6Z,9Z,12Z)) (PMID 2833496, 22578199); TG(20:3(5Z,8Z,11Z)/22:5(7Z,10Z,13Z,16Z,19Z)/20:2n6) (PMID 2833496, 22578199); TG(20:3(5Z,8Z,11Z)/22:5(7Z,10Z,13Z,16Z,19Z)/20:3n6) (PMID 2833496, 22578199); TG(20:3(5Z,8Z,11Z)/22:5(7Z,10Z,13Z,16Z,19Z)/20:4(5Z,8Z,11Z,14Z)) (PMID 2833496, 22578199); TG(20:3(5Z,8Z,11Z)/22:5(7Z,10Z,13Z,16Z,19Z)/22:2(13Z,16Z)) (PMID 2833496, 22578199); TG(20:3(5Z,8Z,11Z)/22:5(7Z,10Z,13Z,16Z,19Z)/22:4(7Z,10Z,13Z,16Z)) (PMID 2833496, 22578199); TG(20:3(5Z,8Z,11Z)/22:5(7Z,10Z,13Z,16Z,19Z)/22:5(4Z,7Z,10Z,13Z,16Z)) (PMID 2833496, 22578199); TG(20:3(5Z,8Z,11Z)/22:5(7Z,10Z,13Z,16Z,19Z)/18:3(9Z,12Z,15Z)) (PMID 2833496, 22578199); TG(20:3(5Z,8Z,11Z)/22:5(7Z,10Z,13Z,16Z,19Z)/18:4(6Z,9Z,12Z,15Z)) (PMID 2833496, 22578199); TG(20:3(5Z,8Z,11Z)/22:5(7Z,10Z,13Z,16Z,19Z)/20:4(8Z,11Z,14Z,17Z)) (PMID 2833496, 22578199); TG(20:3(5Z,8Z,11Z)/22:5(7Z,10Z,13Z,16Z,19Z)/20:5(5Z,8Z,11Z,14Z,17Z)) (PMID 2833496, 22578199); TG(20:3(5Z,8Z,11Z)/22:5(7Z,10Z,13Z,16Z,19Z)/22:5(7Z,10Z,13Z,16Z,19Z)) (PMID 2833496, 22578199); TG(20:3(5Z,8Z,11Z)/22:5(7Z,10Z,13Z,16Z,19Z)/22:6(4Z,7Z,10Z,13Z,16Z,19Z)) (PMID 2833496, 22578199); TG(20:3(5Z,8Z,11Z)/22:5(7Z,10Z,13Z,16Z,19Z)/O-18:0) (PMID 2833496, 22578199); TG(20:3(5Z,8Z,11Z)/22:6(4Z,7Z,10Z,13Z,16Z,19Z)/20:3(5Z,8Z,11Z)) (PMID 2833496, 22578199); TG(20:3(5Z,8Z,11Z)/22:6(4Z,7Z,10Z,13Z,16Z,19Z)/22:1(13Z)) (PMID 2833496, 22578199); TG(20:3(5Z,8Z,11Z)/22:6(4Z,7Z,10Z,13Z,16Z,19Z)/24:1(15Z)) (PMID 2833496, 22578199); TG(20:3(5Z,8Z,11Z)/22:6(4Z,7Z,10Z,13Z,16Z,19Z)/18:2(9Z,12Z)) (PMID 2833496, 22578199); TG(20:3(5Z,8Z,11Z)/22:6(4Z,7Z,10Z,13Z,16Z,19Z)/18:3(6Z,9Z,12Z)) (PMID 2833496, 22578199); TG(20:3(5Z,8Z,11Z)/22:6(4Z,7Z,10Z,13Z,16Z,19Z)/20:2n6) (PMID 2833496, 22578199); TG(20:3(5Z,8Z,11Z)/22:6(4Z,7Z,10Z,13Z,16Z,19Z)/20:3n6) (PMID 2833496, 22578199); TG(20:3(5Z,8Z,11Z)/22:6(4Z,7Z,10Z,13Z,16Z,19Z)/20:4(5Z,8Z,11Z,14Z)) (PMID 2833496, 22578199); TG(20:3(5Z,8Z,11Z)/22:6(4Z,7Z,10Z,13Z,16Z,19Z)/22:2(13Z,16Z)) (PMID 2833496, 22578199); TG(20:3(5Z,8Z,11Z)/22:6(4Z,7Z,10Z,13Z,16Z,19Z)/22:4(7Z,10Z,13Z,16Z)) (PMID 2833496, 22578199); TG(20:3(5Z,8Z,11Z)/22:6(4Z,7Z,10Z,13Z,16Z,19Z)/22:5(4Z,7Z,10Z,13Z,16Z)) (PMID 2833496, 22578199); TG(20:3(5Z,8Z,11Z)/22:6(4Z,7Z,10Z,13Z,16Z,19Z)/18:3(9Z,12Z,15Z)) (PMID 2833496, 22578199); TG(20:3(5Z,8Z,11Z)/22:6(4Z,7Z,10Z,13Z,16Z,19Z)/18:4(6Z,9Z,12Z,15Z)) (PMID 2833496, 22578199); TG(20:3(5Z,8Z,11Z)/22:6(4Z,7Z,10Z,13Z,16Z,19Z)/20:4(8Z,11Z,14Z,17Z)) (PMID 2833496, 22578199); TG(20:3(5Z,8Z,11Z)/22:6(4Z,7Z,10Z,13Z,16Z,19Z)/20:5(5Z,8Z,11Z,14Z,17Z)) (PMID 2833496, 22578199); TG(20:3(5Z,8Z,11Z)/22:6(4Z,7Z,10Z,13Z,16Z,19Z)/22:5(7Z,10Z,13Z,16Z,19Z)) (PMID 2833496, 22578199); TG(20:3(5Z,8Z,11Z)/22:6(4Z,7Z,10Z,13Z,16Z,19Z)/22:6(4Z,7Z,10Z,13Z,16Z,19Z)) (PMID 2833496, 22578199); TG(20:3(5Z,8Z,11Z)/22:6(4Z,7Z,10Z,13Z,16Z,19Z)/O-18:0) (PMID 2833496, 22578199); TG(20:3(5Z,8Z,11Z)/O-18:0/20:3(5Z,8Z,11Z)) (PMID 2833496, 22578199); TG(20:3(5Z,8Z,11Z)/O-18:0/22:1(13Z)) (PMID 2833496, 22578199); TG(20:3(5Z,8Z,11Z)/O-18:0/24:1(15Z)) (PMID 2833496, 22578199); TG(20:3(5Z,8Z,11Z)/O-18:0/18:2(9Z,12Z)) (PMID 2833496, 22578199); TG(20:3(5Z,8Z,11Z)/O-18:0/18:3(6Z,9Z,12Z)) (PMID 2833496, 22578199); TG(20:3(5Z,8Z,11Z)/O-18:0/20:2n6) (PMID 2833496, 22578199); TG(20:3(5Z,8Z,11Z)/O-18:0/20:3n6) (PMID 2833496, 22578199); TG(20:3(5Z,8Z,11Z)/O-18:0/20:4(5Z,8Z,11Z,14Z)) (PMID 2833496, 22578199); TG(20:3(5Z,8Z,11Z)/O-18:0/22:2(13Z,16Z)) (PMID 2833496, 22578199); TG(20:3(5Z,8Z,11Z)/O-18:0/22:4(7Z,10Z,13Z,16Z)) (PMID 2833496, 22578199); TG(20:3(5Z,8Z,11Z)/O-18:0/22:5(4Z,7Z,10Z,13Z,16Z)) (PMID 2833496, 22578199); TG(20:3(5Z,8Z,11Z)/O-18:0/18:3(9Z,12Z,15Z)) (PMID 2833496, 22578199); TG(20:3(5Z,8Z,11Z)/O-18:0/18:4(6Z,9Z,12Z,15Z)) (PMID 2833496, 22578199); TG(20:3(5Z,8Z,11Z)/O-18:0/20:4(8Z,11Z,14Z,17Z)) (PMID 2833496, 22578199); TG(20:3(5Z,8Z,11Z)/O-18:0/20:5(5Z,8Z,11Z,14Z,17Z)) (PMID 2833496, 22578199); TG(20:3(5Z,8Z,11Z)/O-18:0/22:5(7Z,10Z,13Z,16Z,19Z)) (PMID 2833496, 22578199); TG(20:3(5Z,8Z,11Z)/O-18:0/22:6(4Z,7Z,10Z,13Z,16Z,19Z)) (PMID 2833496, 22578199); TG(22:1(13Z)/14:0/22:1(13Z)) (PMID 2833496, 22578199); TG(22:1(13Z)/14:0/24:1(15Z)) (PMID 2833496, 22578199); TG(22:1(13Z)/14:0/18:2(9Z,12Z)) (PMID 2833496, 22578199); TG(22:1(13Z)/14:0/18:3(6Z,9Z,12Z)) (PMID 2833496, 22578199); TG(22:1(13Z)/14:0/20:2n6) (PMID 2833496, 22578199); TG(22:1(13Z)/14:0/20:3n6) (PMID 2833496, 22578199); TG(22:1(13Z)/14:0/20:4(5Z,8Z,11Z,14Z)) (PMID 2833496, 22578199); TG(22:1(13Z)/14:0/22:2(13Z,16Z)) (PMID 2833496, 22578199); TG(22:1(13Z)/14:0/22:4(7Z,10Z,13Z,16Z)) (PMID 2833496, 22578199); TG(22:1(13Z)/14:0/22:5(4Z,7Z,10Z,13Z,16Z)) (PMID 2833496, 22578199); TG(22:1(13Z)/14:0/18:3(9Z,12Z,15Z)) (PMID 2833496, 22578199); TG(22:1(13Z)/14:0/18:4(6Z,9Z,12Z,15Z)) (PMID 2833496, 22578199); TG(22:1(13Z)/14:0/20:4(8Z,11Z,14Z,17Z)) (PMID 2833496, 22578199); TG(22:1(13Z)/14:0/20:5(5Z,8Z,11Z,14Z,17Z)) (PMID 2833496, 22578199); TG(22:1(13Z)/14:0/22:5(7Z,10Z,13Z,16Z,19Z)) (PMID 2833496, 22578199); TG(22:1(13Z)/14:0/22:6(4Z,7Z,10Z,13Z,16Z,19Z)) (PMID 2833496, 22578199); TG(22:1(13Z)/14:0/O-18:0) (PMID 2833496, 22578199); TG(22:1(13Z)/15:0/22:1(13Z)) (PMID 2833496, 22578199); TG(22:1(13Z)/15:0/24:1(15Z)) (PMID 2833496, 22578199); TG(22:1(13Z)/15:0/18:2(9Z,12Z)) (PMID 2833496, 22578199); TG(22:1(13Z)/15:0/18:3(6Z,9Z,12Z)) (PMID 2833496, 22578199); TG(22:1(13Z)/15:0/20:2n6) (PMID 2833496, 22578199); TG(22:1(13Z)/15:0/20:3n6) (PMID 2833496, 22578199); TG(22:1(13Z)/15:0/20:4(5Z,8Z,11Z,14Z)) (PMID 2833496, 22578199); TG(22:1(13Z)/15:0/22:2(13Z,16Z)) (PMID 2833496, 22578199); TG(22:1(13Z)/15:0/22:4(7Z,10Z,13Z,16Z)) (PMID 2833496, 22578199); TG(22:1(13Z)/15:0/22:5(4Z,7Z,10Z,13Z,16Z)) (PMID 2833496, 22578199); TG(22:1(13Z)/15:0/18:3(9Z,12Z,15Z)) (PMID 2833496, 22578199); TG(22:1(13Z)/15:0/18:4(6Z,9Z,12Z,15Z)) (PMID 2833496, 22578199); TG(22:1(13Z)/15:0/20:4(8Z,11Z,14Z,17Z)) (PMID 2833496, 22578199); TG(22:1(13Z)/15:0/20:5(5Z,8Z,11Z,14Z,17Z)) (PMID 2833496, 22578199); TG(22:1(13Z)/15:0/22:5(7Z,10Z,13Z,16Z,19Z)) (PMID 2833496, 22578199); TG(22:1(13Z)/15:0/22:6(4Z,7Z,10Z,13Z,16Z,19Z)) (PMID 2833496, 22578199); TG(22:1(13Z)/15:0/O-18:0) (PMID 2833496, 22578199); TG(22:1(13Z)/16:0/22:1(13Z)) (PMID 2833496, 22578199); TG(22:1(13Z)/16:0/24:1(15Z)) (PMID 2833496, 22578199); TG(22:1(13Z)/16:0/18:2(9Z,12Z)) (PMID 2833496, 22578199); TG(22:1(13Z)/16:0/18:3(6Z,9Z,12Z)) (PMID 2833496, 22578199); TG(22:1(13Z)/16:0/20:2n6) (PMID 2833496, 22578199); TG(22:1(13Z)/16:0/20:3n6) (PMID 2833496, 22578199); TG(22:1(13Z)/16:0/20:4(5Z,8Z,11Z,14Z)) (PMID 2833496, 22578199); TG(22:1(13Z)/16:0/22:2(13Z,16Z)) (PMID 2833496, 22578199); TG(22:1(13Z)/16:0/22:4(7Z,10Z,13Z,16Z)) (PMID 2833496, 22578199); TG(22:1(13Z)/16:0/22:5(4Z,7Z,10Z,13Z,16Z)) (PMID 2833496, 22578199); TG(22:1(13Z)/16:0/18:3(9Z,12Z,15Z)) (PMID 2833496, 22578199); TG(22:1(13Z)/16:0/18:4(6Z,9Z,12Z,15Z)) (PMID 2833496, 22578199); TG(22:1(13Z)/16:0/20:4(8Z,11Z,14Z,17Z)) (PMID 2833496, 22578199); TG(22:1(13Z)/16:0/20:5(5Z,8Z,11Z,14Z,17Z)) (PMID 2833496, 22578199); TG(22:1(13Z)/16:0/22:5(7Z,10Z,13Z,16Z,19Z)) (PMID 2833496, 22578199); TG(22:1(13Z)/16:0/22:6(4Z,7Z,10Z,13Z,16Z,19Z)) (PMID 2833496, 22578199); TG(22:1(13Z)/16:0/O-18:0) (PMID 2833496, 22578199); TG(22:1(13Z)/18:0/22:1(13Z)) (PMID 2833496, 22578199); TG(22:1(13Z)/18:0/24:1(15Z)) (PMID 2833496, 22578199); TG(22:1(13Z)/18:0/18:2(9Z,12Z)) (PMID 2833496, 22578199); TG(22:1(13Z)/18:0/18:3(6Z,9Z,12Z)) (PMID 2833496, 22578199); TG(22:1(13Z)/18:0/20:2n6) (PMID 2833496, 22578199); TG(22:1(13Z)/18:0/20:3n6) (PMID 2833496, 22578199); TG(22:1(13Z)/18:0/20:4(5Z,8Z,11Z,14Z)) (PMID 2833496, 22578199); TG(22:1(13Z)/18:0/22:2(13Z,16Z)) (PMID 2833496, 22578199); TG(22:1(13Z)/18:0/22:4(7Z,10Z,13Z,16Z)) (PMID 2833496, 22578199); TG(22:1(13Z)/18:0/22:5(4Z,7Z,10Z,13Z,16Z)) (PMID 2833496, 22578199); TG(22:1(13Z)/18:0/18:3(9Z,12Z,15Z)) (PMID 2833496, 22578199); TG(22:1(13Z)/18:0/18:4(6Z,9Z,12Z,15Z)) (PMID 2833496, 22578199); TG(22:1(13Z)/18:0/20:4(8Z,11Z,14Z,17Z)) (PMID 2833496, 22578199); TG(22:1(13Z)/18:0/20:5(5Z,8Z,11Z,14Z,17Z)) (PMID 2833496, 22578199); TG(22:1(13Z)/18:0/22:5(7Z,10Z,13Z,16Z,19Z)) (PMID 2833496, 22578199); TG(22:1(13Z)/18:0/22:6(4Z,7Z,10Z,13Z,16Z,19Z)) (PMID 2833496, 22578199); TG(22:1(13Z)/18:0/O-18:0) (PMID 2833496, 22578199); TG(22:1(13Z)/20:0/22:1(13Z)) (PMID 2833496, 22578199); TG(22:1(13Z)/20:0/24:1(15Z)) (PMID 2833496, 22578199); TG(22:1(13Z)/20:0/18:2(9Z,12Z)) (PMID 2833496, 22578199); TG(22:1(13Z)/20:0/18:3(6Z,9Z,12Z)) (PMID 2833496, 22578199); TG(22:1(13Z)/20:0/20:2n6) (PMID 2833496, 22578199); TG(22:1(13Z)/20:0/20:3n6) (PMID 2833496, 22578199); TG(22:1(13Z)/20:0/20:4(5Z,8Z,11Z,14Z)) (PMID 2833496, 22578199); TG(22:1(13Z)/20:0/22:2(13Z,16Z)) (PMID 2833496, 22578199); TG(22:1(13Z)/20:0/22:4(7Z,10Z,13Z,16Z)) (PMID 2833496, 22578199); TG(22:1(13Z)/20:0/22:5(4Z,7Z,10Z,13Z,16Z)) (PMID 2833496, 22578199); TG(22:1(13Z)/20:0/18:3(9Z,12Z,15Z)) (PMID 2833496, 22578199); TG(22:1(13Z)/20:0/18:4(6Z,9Z,12Z,15Z)) (PMID 2833496, 22578199); TG(22:1(13Z)/20:0/20:4(8Z,11Z,14Z,17Z)) (PMID 2833496, 22578199); TG(22:1(13Z)/20:0/20:5(5Z,8Z,11Z,14Z,17Z)) (PMID 2833496, 22578199); TG(22:1(13Z)/20:0/22:5(7Z,10Z,13Z,16Z,19Z)) (PMID 2833496, 22578199); TG(22:1(13Z)/20:0/22:6(4Z,7Z,10Z,13Z,16Z,19Z)) (PMID 2833496, 22578199); TG(22:1(13Z)/20:0/O-18:0) (PMID 2833496, 22578199); TG(22:1(13Z)/22:0/22:1(13Z)) (PMID 2833496, 22578199); TG(22:1(13Z)/22:0/24:1(15Z)) (PMID 2833496, 22578199); TG(22:1(13Z)/22:0/18:2(9Z,12Z)) (PMID 2833496, 22578199); TG(22:1(13Z)/22:0/18:3(6Z,9Z,12Z)) (PMID 2833496, 22578199); TG(22:1(13Z)/22:0/20:2n6) (PMID 2833496, 22578199); TG(22:1(13Z)/22:0/20:3n6) (PMID 2833496, 22578199); TG(22:1(13Z)/22:0/20:4(5Z,8Z,11Z,14Z)) (PMID 2833496, 22578199); TG(22:1(13Z)/22:0/22:2(13Z,16Z)) (PMID 2833496, 22578199); TG(22:1(13Z)/22:0/22:4(7Z,10Z,13Z,16Z)) (PMID 2833496, 22578199); TG(22:1(13Z)/22:0/22:5(4Z,7Z,10Z,13Z,16Z)) (PMID 2833496, 22578199); TG(22:1(13Z)/22:0/18:3(9Z,12Z,15Z)) (PMID 2833496, 22578199); TG(22:1(13Z)/22:0/18:4(6Z,9Z,12Z,15Z)) (PMID 2833496, 22578199); TG(22:1(13Z)/22:0/20:4(8Z,11Z,14Z,17Z)) (PMID 2833496, 22578199); TG(22:1(13Z)/22:0/20:5(5Z,8Z,11Z,14Z,17Z)) (PMID 2833496, 22578199); TG(22:1(13Z)/22:0/22:5(7Z,10Z,13Z,16Z,19Z)) (PMID 2833496, 22578199); TG(22:1(13Z)/22:0/22:6(4Z,7Z,10Z,13Z,16Z,19Z)) (PMID 2833496, 22578199); TG(22:1(13Z)/22:0/O-18:0) (PMID 2833496, 22578199); TG(22:1(13Z)/24:0/22:1(13Z)) (PMID 2833496, 22578199); TG(22:1(13Z)/24:0/24:1(15Z)) (PMID 2833496, 22578199); TG(22:1(13Z)/24:0/18:2(9Z,12Z)) (PMID 2833496, 22578199); TG(22:1(13Z)/24:0/18:3(6Z,9Z,12Z)) (PMID 2833496, 22578199); TG(22:1(13Z)/24:0/20:2n6) (PMID 2833496, 22578199); TG(22:1(13Z)/24:0/20:3n6) (PMID 2833496, 22578199); TG(22:1(13Z)/24:0/20:4(5Z,8Z,11Z,14Z)) (PMID 2833496, 22578199); TG(22:1(13Z)/24:0/22:2(13Z,16Z)) (PMID 2833496, 22578199); TG(22:1(13Z)/24:0/22:4(7Z,10Z,13Z,16Z)) (PMID 2833496, 22578199); TG(22:1(13Z)/24:0/22:5(4Z,7Z,10Z,13Z,16Z)) (PMID 2833496, 22578199); TG(22:1(13Z)/24:0/18:3(9Z,12Z,15Z)) (PMID 2833496, 22578199); TG(22:1(13Z)/24:0/18:4(6Z,9Z,12Z,15Z)) (PMID 2833496, 22578199); TG(22:1(13Z)/24:0/20:4(8Z,11Z,14Z,17Z)) (PMID 2833496, 22578199); TG(22:1(13Z)/24:0/20:5(5Z,8Z,11Z,14Z,17Z)) (PMID 2833496, 22578199); TG(22:1(13Z)/24:0/22:5(7Z,10Z,13Z,16Z,19Z)) (PMID 2833496, 22578199); TG(22:1(13Z)/24:0/22:6(4Z,7Z,10Z,13Z,16Z,19Z)) (PMID 2833496, 22578199); TG(22:1(13Z)/24:0/O-18:0) (PMID 2833496, 22578199); TG(22:1(13Z)/14:1(9Z)/22:1(13Z)) (PMID 2833496, 22578199); TG(22:1(13Z)/14:1(9Z)/24:1(15Z)) (PMID 2833496, 22578199); TG(22:1(13Z)/14:1(9Z)/18:2(9Z,12Z)) (PMID 2833496, 22578199); TG(22:1(13Z)/14:1(9Z)/18:3(6Z,9Z,12Z)) (PMID 2833496, 22578199); TG(22:1(13Z)/14:1(9Z)/20:2n6) (PMID 2833496, 22578199); TG(22:1(13Z)/14:1(9Z)/20:3n6) (PMID 2833496, 22578199); TG(22:1(13Z)/14:1(9Z)/20:4(5Z,8Z,11Z,14Z)) (PMID 2833496, 22578199); TG(22:1(13Z)/14:1(9Z)/22:2(13Z,16Z)) (PMID 2833496, 22578199); TG(22:1(13Z)/14:1(9Z)/22:4(7Z,10Z,13Z,16Z)) (PMID 2833496, 22578199); TG(22:1(13Z)/14:1(9Z)/22:5(4Z,7Z,10Z,13Z,16Z)) (PMID 2833496, 22578199); TG(22:1(13Z)/14:1(9Z)/18:3(9Z,12Z,15Z)) (PMID 2833496, 22578199); TG(22:1(13Z)/14:1(9Z)/18:4(6Z,9Z,12Z,15Z)) (PMID 2833496, 22578199); TG(22:1(13Z)/14:1(9Z)/20:4(8Z,11Z,14Z,17Z)) (PMID 2833496, 22578199); TG(22:1(13Z)/14:1(9Z)/20:5(5Z,8Z,11Z,14Z,17Z)) (PMID 2833496, 22578199); TG(22:1(13Z)/14:1(9Z)/22:5(7Z,10Z,13Z,16Z,19Z)) (PMID 2833496, 22578199); TG(22:1(13Z)/14:1(9Z)/22:6(4Z,7Z,10Z,13Z,16Z,19Z)) (PMID 2833496, 22578199); TG(22:1(13Z)/14:1(9Z)/O-18:0) (PMID 2833496, 22578199); TG(22:1(13Z)/16:1(9Z)/22:1(13Z)) (PMID 2833496, 22578199); TG(22:1(13Z)/16:1(9Z)/24:1(15Z)) (PMID 2833496, 22578199); TG(22:1(13Z)/16:1(9Z)/18:2(9Z,12Z)) (PMID 2833496, 22578199)

Protein: Cholesteryl ester transfer protein (gene CETP, UniProt P11597, HMDBP01622, locus 16q21); also called Lipid transfer protein I (part 26 of 41)